lactate fermentation to acetate, CO2 and hydrogen (Desulfovibrionales) in Stanieria cyanosphaera
Subsystem of Stanieria-Cyanosphaera (paromita98/RECONSTRUCTION-OF-GENOME-SCALE-METABOLIC-MODEL), a genome-scale metabolic model of Stanieria cyanosphaera. It holds 3 reactions and 2 genes.

reaction | equation | compartment | EC | gene rule | PMID
acetyl-CoA:phosphate acetyltransferase | Phosphate + Acetyl-CoA <-> CoA + Acetylphosphate | cytosol | 2.3.1.8 | - | -
ATP:acetate phosphotransferase | ATP + Acetate <-> ADP + Acetylphosphate | cytosol | 2.7.2.1 | NC_019748_1_1037793_1036588 | -
(R)-Lactate:ferricytochrome-c-553 2-oxidoreductase | D-Lactate + 2 Ferricytochrome c-553 <-> Pyruvate + 2 Ferrocytochrome c-553 | cytosol | 1.1.2.5 | NC_019748_1_611785_613191 | -